Pathway: Nucleotide metabolism - Xenorhabdus poinarii
KEGG pathway xpo01232
Organism: Xenorhabdus poinarii (Prokaryotes > Bacteria > Enterobacteria > Xenorhabdus)
The steps and any description are KEGG's general ones. This genome's genes are matched to them by orthology.
Class: Pathway map

## Deoxyribonucleotide biosynthesis, ADP/GDP/CDP/UDP => dATP/dGTP/dCTP/dUTP (module M00053, complete in this genome)
1. ADP => dADP. dADP + Thioredoxin disulfide + H2O <=> Thioredoxin + ADP (R02017, EC 1.17.4.1). Catalysed by ribonucleoside-diphosphate reductase alpha chain: nrdA (XPG1_0862); ribonucleoside-diphosphate reductase beta chain: nrdB (XPG1_0863).
2. dADP <=> dATP. ATP + dADP <=> ADP + dATP (R01137, EC 2.7.4.6). Catalysed by nucleoside-diphosphate kinase: ndk (XPG1_1104).
3. New starting compound: GDP => dGDP. dGDP + Thioredoxin disulfide + H2O <=> GDP + Thioredoxin (R02019, EC 1.17.4.1). Catalysed by ribonucleoside-diphosphate reductase alpha chain: nrdA; ribonucleoside-diphosphate reductase beta chain: nrdB.
4. dGDP <=> dGTP. ATP + dGDP <=> ADP + dGTP (R01857, EC 2.7.4.6). Catalysed by nucleoside-diphosphate kinase: ndk.
5. New starting compound: CDP => dCDP. dCDP + Thioredoxin disulfide + H2O <=> Thioredoxin + CDP (R02024, EC 1.17.4.1). Catalysed by ribonucleoside-diphosphate reductase alpha chain: nrdA; ribonucleoside-diphosphate reductase beta chain: nrdB.
6. dCDP <=> dCTP. ATP + dCDP <=> ADP + dCTP (R02326, EC 2.7.4.6). Catalysed by nucleoside-diphosphate kinase: ndk.
7. New starting compound: UDP <=> dUDP. dUDP + Thioredoxin disulfide + H2O <=> Thioredoxin + UDP (R02018, EC 1.17.4.1). Catalysed by ribonucleoside-diphosphate reductase alpha chain: nrdA; ribonucleoside-diphosphate reductase beta chain: nrdB.
8. dUDP <=> dUTP. ATP + dUDP <=> ADP + dUTP (R02331, EC 2.7.4.6). Catalysed by nucleoside-diphosphate kinase: ndk.

## Pyrimidine deoxyribonucleotide biosynthesis, UDP => dTTP (module M00938, complete in this genome)
1. UDP <=> dUDP. Reaction R02018 (nrdA, nrdB), as in step 7 of module M00053.
2. dUDP <=> dUTP. Reaction R02331 (ndk), as in step 8 of module M00053.
3. dUTP => dUMP. dUTP + H2O <=> dUMP + Diphosphate (R02100, EC 3.6.1.23). Catalysed by dUTP diphosphatase: dut (XPG1_3651).
4. dUMP => dTMP. dUMP + 5,10-Methylenetetrahydrofolate <=> Dihydrofolate + dTMP (R02101, EC 2.1.1.45). Catalysed by thymidylate synthase: thyA (XPG1_3243).
5. dTMP => dTDP. ATP + dTMP <=> ADP + dTDP (R02094, EC 2.7.4.9). Catalysed by dTMP kinase: tmk (XPG1_1323).
6. dTDP <=> dTTP. ATP + dTDP <=> ADP + dTTP (R02093, EC 2.7.4.6). Catalysed by nucleoside-diphosphate kinase: ndk.

## Guanine ribonucleotide biosynthesis, IMP => GDP,GTP (module M00050, complete in this genome)
1. IMP => Xanthosine 5'-phosphate. IMP + NAD+ + H2O <=> Xanthosine 5'-phosphate + NADH + H+ (R01130, EC 1.1.1.205). Catalysed by IMP dehydrogenase: guaB (XPG1_1478).
2. Xanthosine 5'-phosphate => GMP. ATP + Xanthosine 5'-phosphate + Ammonia <=> AMP + Diphosphate + GMP (R01230, EC 6.3.5.2). Catalysed by GMP synthase (glutamine-hydrolysing): guaA (XPG1_1479). Alternatively: ATP + Xanthosine 5'-phosphate + L-Glutamine + H2O <=> AMP + Diphosphate + GMP + L-Glutamate (R01231, EC 6.3.5.2). Catalysed by GMP synthase (glutamine-hydrolysing): guaA.
3. GMP <=> GDP. ATP + GMP <=> ADP + GDP (R00332, EC 2.7.4.8). Catalysed by guanylate kinase: gmk (XPG1_0198).
4. GDP <=> GTP. ATP + GDP <=> ADP + GTP (R00330, EC 2.7.4.6). Catalysed by nucleoside-diphosphate kinase: ndk.

## Pyrimidine ribonucleotide biosynthesis, UMP => UDP/UTP,CDP/CTP (module M00052, complete in this genome)
1. UMP <=> UDP. ATP + UMP <=> ADP + UDP (R00158, EC 2.7.4.22). Catalysed by uridylate kinase: pyrH (XPG1_2967).
2. UDP <=> UTP. ATP + UDP <=> ADP + UTP (R00156, EC 2.7.4.6). Catalysed by nucleoside-diphosphate kinase: ndk.
3. UTP => CTP. ATP + UTP + Ammonia <=> ADP + Orthophosphate + CTP (R00571, EC 6.3.4.2). Catalysed by CTP synthase: pyrG (XPG1_0635). Alternatively: ATP + UTP + L-Glutamine + H2O <=> ADP + Orthophosphate + CTP + L-Glutamate (R00573, EC 6.3.4.2). Catalysed by CTP synthase: pyrG.
4. CTP <=> CDP. ATP + CDP <=> ADP + CTP (R00570, EC 2.7.4.6). Catalysed by nucleoside-diphosphate kinase: ndk.

## Adenine ribonucleotide biosynthesis, IMP => ADP,ATP (module M00049, complete in this genome)
1. IMP => N6-(1,2-Dicarboxyethyl)-AMP. GTP + IMP + L-Aspartate <=> GDP + Orthophosphate + N6-(1,2-Dicarboxyethyl)-AMP (R01135, EC 6.3.4.4). Catalysed by adenylosuccinate synthase: purA (XPG1_3430).
2. N6-(1,2-Dicarboxyethyl)-AMP => AMP. N6-(1,2-Dicarboxyethyl)-AMP <=> Fumarate + AMP (R01083, EC 4.3.2.2). Catalysed by adenylosuccinate lyase: purB (XPG1_1354).
3. AMP <=> ADP. ATP + AMP <=> 2 ADP (R00127, EC 2.7.4.3). Catalysed by adenylate kinase: adk (XPG1_0489).
4. ADP <=> ATP. ATP + NDP <=> ADP + Nucleoside triphosphate (R00331, EC 2.7.4.6). Catalysed by nucleoside-diphosphate kinase: ndk.

## Adenine ribonucleotide degradation, AMP => Urate (module M00958, partly present)
1. AMP => IMP. Reaction R00181. No gene is listed for this step.
2. IMP => Inosine. IMP + H2O <=> Inosine + Orthophosphate (R01126, EC 3.1.3.5). Catalysed by 5'/3'-nucleotidase: surE (XPG1_2766); 5'-nucleotidase / UDP-sugar diphosphatase: ushA (XPG1_0496).
3. From the substrate of step 1: AMP => Adenosine. AMP + H2O <=> Adenosine + Orthophosphate (R00183, EC 3.1.3.5). Catalysed by 5'/3'-nucleotidase: surE; 5'-nucleotidase / UDP-sugar diphosphatase: ushA.
4. Adenosine => Inosine. Adenosine + H2O <=> Inosine + Ammonia (R01560, EC 3.5.4.4). Catalysed by adenosine deaminase: add (XPG1_1696); purine-nucleoside/S-methyl-5'-thioadenosine phosphorylase / adenosine deaminase: XPG1_2463.
5. Inosine <=> Hypoxanthine. Inosine + Orthophosphate <=> Hypoxanthine + alpha-D-Ribose 1-phosphate (R01863, EC 2.4.2.1). Catalysed by purine-nucleoside phosphorylase: deoD (XPG1_2847); purine-nucleoside/S-methyl-5'-thioadenosine phosphorylase / adenosine deaminase: XPG1_2463.
6. Hypoxanthine => Xanthine. Reaction R01768 or R01769. No gene is listed for this step.
7. Xanthine => Urate. Reaction R02103 or R02107. No gene is listed for this step.

## Guanine ribonucleotide degradation, GMP => Urate (module M00959, partly present)
1. GMP => Guanosine. GMP + H2O <=> Guanosine + Orthophosphate (R01227, EC 3.1.3.5). Catalysed by 5'/3'-nucleotidase: surE; 5'-nucleotidase / UDP-sugar diphosphatase: ushA.
2. Guanosine <=> Guanine. Guanosine + Orthophosphate <=> Guanine + alpha-D-Ribose 1-phosphate (R02147, EC 2.4.2.1). Catalysed by purine-nucleoside phosphorylase: deoD; purine-nucleoside/S-methyl-5'-thioadenosine phosphorylase / adenosine deaminase: XPG1_2463.
3. Guanine => Xanthine. Reaction R01676. No gene is listed for this step.
4. Xanthine => Urate. Reaction R02103 or R02107. No gene is listed for this step.

## Further reactions
* AMP => Adenine. AMP + H2O <=> Adenine + D-Ribose 5-phosphate (R00182, EC 3.2.2.4). Catalysed by pyrimidine/purine-5'-nucleotide nucleosidase: ygdH (XPG1_2741).
* Adenine <=> AMP. AMP + Diphosphate <=> Adenine + 5-Phospho-alpha-D-ribose 1-diphosphate (R00190, EC 2.4.2.7). Catalysed by adenine phosphoribosyltransferase: apt (XPG1_0484).
* Hypoxanthine => IMP. IMP + Diphosphate <=> Hypoxanthine + 5-Phospho-alpha-D-ribose 1-diphosphate (R01132, EC 2.4.2.8). Catalysed by hypoxanthine phosphoribosyltransferase: hpt (XPG1_0586).
* dGTP => Deoxyguanosine. dGTP + H2O <=> Deoxyguanosine + Triphosphate (R01856, EC 3.1.5.1). Catalysed by dGTPase: dgt (XPG1_0630).
* dGMP => Deoxyguanosine. dGMP + H2O <=> Deoxyguanosine + Orthophosphate (R01968, EC 3.1.3.5, 3.1.3.89). Catalysed by 5'/3'-nucleotidase: surE; 5'-deoxynucleotidase: XPG1_1227; 5'-nucleotidase / UDP-sugar diphosphatase: ushA.
* Deoxyguanosine <=> Guanine. Deoxyguanosine + Orthophosphate <=> Guanine + 2-Deoxy-D-ribose 1-phosphate (R01969, EC 2.4.2.1). Catalysed by purine-nucleoside phosphorylase: deoD.
* Guanine => GMP. GMP + Diphosphate <=> Guanine + 5-Phospho-alpha-D-ribose 1-diphosphate (R01229, EC 2.4.2.22, 2.4.2.8). Catalysed by hypoxanthine phosphoribosyltransferase: hpt; xanthine phosphoribosyltransferase: gpt (XPG1_2497).
* dGMP <=> dGDP. ATP + dGMP <=> ADP + dGDP (R02090, EC 2.7.4.8). Catalysed by guanylate kinase: gmk.
* CMP => Cytosine. CMP + H2O <=> Cytosine + D-Ribose 5-phosphate (R00510, EC 3.2.2.10). Catalysed by pyrimidine/purine-5'-nucleotide nucleosidase: ygdH.
* Uracil => UMP. UMP + Diphosphate <=> Uracil + 5-Phospho-alpha-D-ribose 1-diphosphate (R00966, EC 2.4.2.9). Catalysed by uracil phosphoribosyltransferase: FUR (XPG1_0723), upp (XPG1_1454).
* UMP => Uridine. UMP + H2O <=> Uridine + Orthophosphate (R00963, EC 3.1.3.5). Catalysed by 5'/3'-nucleotidase: surE; 5'-nucleotidase / UDP-sugar diphosphatase: ushA.
* Uridine => UMP. ATP + Uridine <=> ADP + UMP (R00964, EC 2.7.1.48). Catalysed by uridine kinase: udk (XPG1_2263).
* UMP => Uracil. UMP + H2O <=> Uracil + D-Ribose 5-phosphate (R12955, EC 3.2.2.10). Catalysed by pyrimidine/purine-5'-nucleotide nucleosidase: ygdH.
* Uridine => UMP. GTP + Uridine <=> GDP + UMP (R00968, EC 2.7.1.48). Catalysed by uridine kinase: udk.
* Uridine => Uracil. Uridine + H2O <=> Uracil + D-Ribose (R01080, EC 3.2.2.3). Catalysed by inosine/uridine nucleosidase: IUNH (XPG1_2860).
* Uridine <=> Uracil. Uridine + Orthophosphate <=> Uracil + alpha-D-Ribose 1-phosphate (R01876, EC 2.4.2.3). Catalysed by uridine phosphorylase: udp (XPG1_3079).
* CMP => Cytidine. CMP + H2O <=> Cytidine + Orthophosphate (R00511, EC 3.1.3.5). Catalysed by 5'/3'-nucleotidase: surE; 5'-nucleotidase / UDP-sugar diphosphatase: ushA.
* Cytidine => CMP. ATP + Cytidine <=> ADP + CMP (R00513, EC 2.7.1.48). Catalysed by uridine kinase: udk.
* CMP <=> CDP. ATP + CMP <=> ADP + CDP (R00512, EC 2.7.4.25). Catalysed by CMP/dCMP kinase: cmk (XPG1_2203).
* Cytidine => CMP. GTP + Cytidine <=> GDP + CMP (R00517, EC 2.7.1.48). Catalysed by uridine kinase: udk.
* Cytidine => Uridine. Cytidine + H2O <=> Uridine + Ammonia (R01878, EC 3.5.4.5). Catalysed by cytidine deaminase: cdd (XPG1_2268).
* dUMP => dUDP. ATP + dUMP <=> ADP + dUDP (R02098, EC 2.7.4.9). Catalysed by dTMP kinase: tmk.
* dUMP => Deoxyuridine. dUMP + H2O <=> Deoxyuridine + Orthophosphate (R02102, EC 3.1.3.5, 3.1.3.89). Catalysed by 5'/3'-nucleotidase: surE; 5'-deoxynucleotidase: XPG1_1227; 5'-nucleotidase / UDP-sugar diphosphatase: ushA.
* Deoxyuridine => dUMP. ATP + Deoxyuridine <=> ADP + dUMP (R02099, EC 2.7.1.21). Catalysed by thymidine kinase: tdk (XPG1_1647).
* dCMP => Deoxycytidine. dCMP + H2O <=> Deoxycytidine + Orthophosphate (R01664, EC 3.1.3.5, 3.1.3.89). Catalysed by 5'/3'-nucleotidase: surE; 5'-deoxynucleotidase: XPG1_1227; 5'-nucleotidase / UDP-sugar diphosphatase: ushA.
* dCMP <=> dCDP. ATP + dCMP <=> ADP + dCDP (R01665, EC 2.7.4.25). Catalysed by CMP/dCMP kinase: cmk.
* Deoxycytidine => Deoxyuridine. Deoxycytidine + H2O <=> Deoxyuridine + Ammonia (R02485, EC 3.5.4.5). Catalysed by cytidine deaminase: cdd.
* dCTP => dUTP. dCTP + H2O <=> dUTP + Ammonia (R02325, EC 3.5.4.13). Catalysed by dCTP deaminase: dcd (XPG1_2262).
* dTMP => Thymidine. dTMP + H2O <=> Thymidine + Orthophosphate (R01569, EC 3.1.3.5, 3.1.3.89). Catalysed by 5'/3'-nucleotidase: surE; 5'-deoxynucleotidase: XPG1_1227; 5'-nucleotidase / UDP-sugar diphosphatase: ushA.
* Thymidine => dTMP. ATP + Thymidine <=> ADP + dTMP (R01567, EC 2.7.1.21). Catalysed by thymidine kinase: tdk.
* dTMP => Thymine. dTMP + H2O <=> Thymine + 2-Deoxy-D-ribose 1-phosphate (R12956, EC 3.2.2.10). Catalysed by pyrimidine/purine-5'-nucleotide nucleosidase: ygdH.
* Thymidine <=> Thymine. Thymidine + Orthophosphate <=> Thymine + 2-Deoxy-D-ribose 1-phosphate (R01570, EC 2.4.2.4). Catalysed by thymidine phosphorylase: deoA (XPG1_2849).
* dTTP => dTMP. dTTP + H2O <=> dTMP + Diphosphate (R11323, EC 3.6.1.9, 3.6.1.-). Catalysed by nucleoside triphosphate diphosphatase: mazG (XPG1_0634); nucleoside triphosphate pyrophosphatase: XPG1_3331.
* Inosine <=> IMP. ATP + Inosine <=> ADP + IMP (R01131, EC 2.7.1.73). Catalysed by inosine kinase: gsk (XPG1_0492).
* Inosine => Hypoxanthine. Inosine + H2O <=> Hypoxanthine + D-Ribose (R01770, EC 3.2.2.2). Catalysed by inosine/uridine nucleosidase: IUNH.
* Adenosine <=> Adenine. Adenosine + Orthophosphate <=> Adenine + alpha-D-Ribose 1-phosphate (R01561, EC 2.4.2.1). Catalysed by purine-nucleoside phosphorylase: deoD; purine-nucleoside/S-methyl-5'-thioadenosine phosphorylase / adenosine deaminase: XPG1_2463.
* Xanthine => Xanthosine 5'-phosphate. Xanthosine 5'-phosphate + Diphosphate <=> Xanthine + 5-Phospho-alpha-D-ribose 1-diphosphate (R02142, EC 2.4.2.22, 2.4.2.8). Catalysed by hypoxanthine phosphoribosyltransferase: hpt; xanthine phosphoribosyltransferase: gpt.
* Xanthosine 5'-phosphate => Xanthosine. Xanthosine 5'-phosphate + H2O <=> Xanthosine + Orthophosphate (R02719, EC 3.1.3.5). Catalysed by 5'/3'-nucleotidase: surE; 5'-nucleotidase / UDP-sugar diphosphatase: ushA.
* Xanthosine <=> Xanthine. Xanthosine + Orthophosphate <=> Xanthine + alpha-D-Ribose 1-phosphate (R02297, EC 2.4.2.1). Catalysed by purine-nucleoside phosphorylase: deoD.
* ATP => AMP. ATP + H2O <=> AMP + Diphosphate (R00087, EC 3.6.1.9). Catalysed by nucleoside triphosphate diphosphatase: mazG.
* ATP => dATP. ATP + Formate <=> dATP + CO2 + H2O (R11634, EC 1.1.98.6). Catalysed by ribonucleoside-triphosphate reductase (formate): nrdD (XPG1_0569).
* GTP => GMP. GTP + H2O <=> GMP + Diphosphate (R00426, EC 3.6.1.9). Catalysed by nucleoside triphosphate diphosphatase: mazG.
* GTP => dGTP. GTP + Formate <=> dGTP + CO2 + H2O (R11633, EC 1.1.98.6). Catalysed by ribonucleoside-triphosphate reductase (formate): nrdD.
* UTP => UMP. UTP + H2O <=> UMP + Diphosphate (R00662, EC 3.6.1.9, 3.6.1.-). Catalysed by nucleoside triphosphate diphosphatase: mazG; nucleoside triphosphate pyrophosphatase: XPG1_3331.
* UTP => dUTP. UTP + Formate <=> dUTP + CO2 + H2O (R11635, EC 1.1.98.6). Catalysed by ribonucleoside-triphosphate reductase (formate): nrdD.
* CTP => CMP. CTP + H2O <=> CMP + Diphosphate (R00515, EC 3.6.1.9, 3.6.1.-). Catalysed by nucleoside triphosphate diphosphatase: mazG; nucleoside triphosphate pyrophosphatase: XPG1_3331.
* CTP => dCTP. CTP + Formate <=> dCTP + CO2 + H2O (R11636, EC 1.1.98.6). Catalysed by ribonucleoside-triphosphate reductase (formate): nrdD.
* Guanosine <=> GMP. ATP + Guanosine <=> ADP + GMP (R01228, EC 2.7.1.73). Catalysed by inosine kinase: gsk.
* XTP => Xanthosine 5'-phosphate. XTP + H2O <=> Xanthosine 5'-phosphate + Diphosphate (R02720, EC 3.6.1.66). Catalysed by XTP/dITP diphosphohydrolase: XPG1_2538.
* dIDP <=> dITP. ATP + dIDP <=> ADP + dITP (R03530, EC 2.7.4.6). Catalysed by nucleoside-diphosphate kinase: ndk.
* dITP => 2'-Deoxyinosine 5'-phosphate. dITP + H2O <=> 2'-Deoxyinosine 5'-phosphate + Diphosphate (R03531, EC 3.6.1.66). Catalysed by XTP/dITP diphosphohydrolase: XPG1_2538.
* 2'-Deoxyinosine 5'-phosphate => Deoxyinosine. 2'-Deoxyinosine 5'-phosphate + H2O <=> Deoxyinosine + Orthophosphate (R12958, EC 3.1.3.5, 3.1.3.89). Catalysed by 5'/3'-nucleotidase: surE; 5'-deoxynucleotidase: XPG1_1227; 5'-nucleotidase / UDP-sugar diphosphatase: ushA.
* Deoxyinosine <=> Hypoxanthine. Deoxyinosine + Orthophosphate <=> Hypoxanthine + 2-Deoxy-D-ribose 1-phosphate (R02748, EC 2.4.2.1). Catalysed by purine-nucleoside phosphorylase: deoD.
* XTP => XDP. XTP + H2O <=> XDP + Orthophosphate (R12589, EC 3.6.1.73). Catalysed by inosine/xanthosine triphosphatase: XPG1_2810.
* ITP => IDP. ITP + H2O <=> IDP + Orthophosphate (R00719, EC 3.6.1.73). Catalysed by inosine/xanthosine triphosphatase: XPG1_2810.
* IDP <=> ITP. ATP + IDP <=> ADP + ITP (R00722, EC 2.7.4.6). Catalysed by nucleoside-diphosphate kinase: ndk.
* dAMP <=> dADP. ATP + dAMP <=> ADP + dADP (R01547, EC 2.7.4.3). Catalysed by adenylate kinase: adk.
* dAMP => Deoxyadenosine. dAMP + H2O <=> Deoxyadenosine + Orthophosphate (R02088, EC 3.1.3.5, 3.1.3.89). Catalysed by 5'/3'-nucleotidase: surE; 5'-deoxynucleotidase: XPG1_1227; 5'-nucleotidase / UDP-sugar diphosphatase: ushA.
* Deoxyadenosine => Deoxyinosine. Deoxyadenosine + H2O <=> Deoxyinosine + Ammonia (R02556, EC 3.5.4.4). Catalysed by adenosine deaminase: add.
* Deoxyadenosine <=> Adenine. Deoxyadenosine + Orthophosphate <=> Adenine + 2-Deoxy-D-ribose 1-phosphate (R02557, EC 2.4.2.1). Catalysed by purine-nucleoside phosphorylase: deoD.

## Modules complete in this genome
* Adenine ribonucleotide biosynthesis, IMP => ADP,ATP (M00049)
* Guanine ribonucleotide biosynthesis, IMP => GDP,GTP (M00050)
* Pyrimidine ribonucleotide biosynthesis, UMP => UDP/UTP,CDP/CTP (M00052)
* Deoxyribonucleotide biosynthesis, ADP/GDP/CDP/UDP => dATP/dGTP/dCTP/dUTP (M00053)
* Pyrimidine deoxyribonucleotide biosynthesis, UDP => dTTP (M00938)
